A KEGG organism pathway
Organism: Danio aesculapii (panther danio) (Eukaryotes > Animals > Fishes > Cypriniformes)
Genes are placed on KEGG's reference pathway by orthology. The organism may not use every step.
Only part of this genome's gene assignments is listed here. (part 2 of 9)

## Reaction sequence 7
Step 7: 3-Methylglutaconyl-CoA <=> (S)-3-Hydroxy-3-methylglutaryl-CoA. (S)-3-Hydroxy-3-methylglutaryl-CoA <=> 3-Methylglutaconyl-CoA + H2O (R02085, EC 4.2.1.18). Catalysed by methylglutaconyl-CoA hydratase: auh (130236309).
Step 8: (S)-3-Hydroxy-3-methylglutaryl-CoA <=> Acetoacetate. (S)-3-Hydroxy-3-methylglutaryl-CoA <=> Acetyl-CoA + Acetoacetate (R01360, EC 4.1.3.4). Catalysed by hydroxymethylglutaryl-CoA lyase: hmgcll1 (130239751), hmgcl (130244225).

## Reaction sequence 8 (genes listed for only part of it)
Step 1: Oxaloacetate + Acetyl-CoA <=> Citrate. Reaction R00351.
Step 2: Citrate <=> Isocitrate. Citrate <=> cis-Aconitate + H2O (R01325, EC 4.2.1.3). Catalysed by aconitate hydratase: aco1 (130232495), aco2 (130238270). Then: Isocitrate <=> cis-Aconitate + H2O (R01900, EC 4.2.1.3). Catalysed by aconitate hydratase: aco1, aco2. Alternatively: Citrate <=> Isocitrate (R01324, EC 4.2.1.3). Catalysed by aconitate hydratase: aco1, aco2.
Step 3: Isocitrate <=> 2-Oxoglutarate. Isocitrate + NADP+ <=> Oxalosuccinate + NADPH + H+ (R01899, EC 1.1.1.42). Catalysed by isocitrate dehydrogenase: idh1 (130235016), idh2 (130246166). Then: Oxalosuccinate <=> 2-Oxoglutarate + CO2 (R00268, EC 1.1.1.42). Catalysed by isocitrate dehydrogenase: idh1, idh2. Alternatively: Isocitrate + NADP+ <=> 2-Oxoglutarate + CO2 + NADPH + H+ (R00267, EC 1.1.1.42). Catalysed by isocitrate dehydrogenase: idh1, idh2. Alternatively: Isocitrate + NAD+ <=> 2-Oxoglutarate + CO2 + NADH + H+ (R00709, EC 1.1.1.41). Catalysed by isocitrate dehydrogenase (NAD+): idh3b (130215242), idh3g (130216856).

## Reaction sequence 9 (genes listed for only part of it)
Step 1: (GlcNAc)3 (Man)5 (Asn)1 <=> (GlcNAc)3 (Man)3 (Asn)1. G00013 + 2 H2O <=> G00014 + 2 alpha-D-Mannose (R05984, EC 3.2.1.114). Catalysed by alpha-mannosidase II: man2a2 (130219138), man2a1 (130229679).
Step 2: (GlcNAc)3 (Man)3 (Asn)1 <=> (GlcNAc)4 (Man)3 (Asn)1. UDP-N-acetyl-D-glucosamine + G00014 <=> UDP + G00015 (R05985, EC 2.4.1.143). Catalysed by alpha-1,6-mannosyl-glycoprotein beta-1,2-N-acetylglucosaminyltransferase: si:ch73-91k6.2 (130213638), mgat2 (130247555).
Step 3: (GlcNAc)4 (Man)3 (Asn)1 <=> (GlcNAc)5 (Man)3 (Asn)1. UDP-N-acetyl-D-glucosamine + G00015 <=> UDP + G00019 (R05986, EC 2.4.1.144). Catalysed by beta-1,4-mannosyl-glycoprotein beta-1,4-N-acetylglucosaminyltransferase: mgat3a (130218710), mgat3b (130230326).
Step 4: From the product of step 2: (GlcNAc)4 (Man)3 (Asn)1 <=> (GlcNAc)5 (Man)3 (Asn)1. UDP-N-acetyl-D-glucosamine + G00015 <=> UDP + G00020 (R05987, EC 2.4.1.145). Catalysed by alpha-1,3-mannosylglycoprotein beta-1,4-N-acetylglucosaminyltransferase A/B: mgat4a (130234620), zgc:154054 (130240621).
Step 5: (GlcNAc)5 (Man)3 (Asn)1 <=> (GlcNAc)6 (Man)3 (Asn)1. Reaction R05991.
Step 6: (GlcNAc)6 (Man)3 (Asn)1 <=> (GlcNAc)7 (Man)3 (Asn)1. UDP-N-acetyl-D-glucosamine + G00021 <=> UDP + G00022 (R05992, EC 2.4.1.201). Catalysed by alpha-1,3-mannosylglycoprotein beta-1,4-N-acetylglucosaminyltransferase C: zgc:101663 (130217510), mgat4c (130246015).
Step 7: From the product of step 2: (GlcNAc)4 (Man)3 (Asn)1 <=> Core fucose. GDP-L-fucose + G00015 <=> GDP + Core fucose (R05988, EC 2.4.1.68). Catalysed by glycoprotein 6-alpha-L-fucosyltransferase: fut8a (130244467), fut8b (130247847).
Step 8: Core fucose <=> (Gal)2 (GlcNAc)4 (LFuc)1 (Man)3 (Asn)1. 2 UDP-D-galactose + Core fucose <=> 2 UDP + G00017 (R05989, EC 2.4.1.38). Catalysed by beta-1,4-galactosyltransferase 1: b4galt1l (130240496); beta-1,4-galactosyltransferase 2: b4galt2 (130245209); beta-1,4-galactosyltransferase 3: b4galt3 (130217373), si:dkey-199f5.8 (130242903).
Step 9: (Gal)2 (GlcNAc)4 (LFuc)1 (Man)3 (Asn)1 <=> DS 3. Reaction R05990.

## Reaction sequence 10
Step 1: 2-Oxoglutarate + Enzyme N6-(lipoyl)lysine => [Dihydrolipoyllysine-residue succinyltransferase] S-succinyldihydrolipoyllysine. 2-Oxoglutarate + Thiamin diphosphate <=> 3-Carboxy-1-hydroxypropyl-ThPP + CO2 (R00621, EC 1.2.4.2). Catalysed by 2-oxoglutarate dehydrogenase E1 component: ogdha (130233281), ogdhb (130235894), ogdhl (130240159). Then: 3-Carboxy-1-hydroxypropyl-ThPP + Enzyme N6-(lipoyl)lysine <=> [Dihydrolipoyllysine-residue succinyltransferase] S-succinyldihydrolipoyllysine + Thiamin diphosphate (R03316, EC 1.2.4.2). Catalysed by 2-oxoglutarate dehydrogenase E1 component: ogdha, ogdhb, ogdhl. Alternatively: 2-Oxoglutarate + Enzyme N6-(lipoyl)lysine <=> [Dihydrolipoyllysine-residue succinyltransferase] S-succinyldihydrolipoyllysine + CO2 (R01700, EC 1.2.4.2). Catalysed by 2-oxoglutarate dehydrogenase E1 component: ogdha, ogdhb, ogdhl.
Step 2: [Dihydrolipoyllysine-residue succinyltransferase] S-succinyldihydrolipoyllysine => Succinyl-CoA + Enzyme N6-(dihydrolipoyl)lysine. Succinyl-CoA + Enzyme N6-(dihydrolipoyl)lysine <=> CoA + [Dihydrolipoyllysine-residue succinyltransferase] S-succinyldihydrolipoyllysine (R02570, EC 2.3.1.61). Catalysed by 2-oxoglutarate dehydrogenase E2 component (dihydrolipoamide succinyltransferase): dlst (130244149).
Step 3: Enzyme N6-(dihydrolipoyl)lysine <=> Enzyme N6-(lipoyl)lysine. Reaction R07618 (dldh), as in step 4 of reaction sequence 7.
Step 4: Succinyl-CoA <=> Succinate. GTP + Succinate + CoA <=> GDP + Orthophosphate + Succinyl-CoA (R00432, EC 6.2.1.4). Catalysed by succinyl-CoA synthetase alpha subunit: suclg1 (130228221); succinyl-CoA synthetase beta subunit: sucla2 (130230509), suclg2 (130237005). Alternatively: ITP + Succinate + CoA <=> IDP + Orthophosphate + Succinyl-CoA (R00727, EC 6.2.1.4). Catalysed by succinyl-CoA synthetase alpha subunit: suclg1; succinyl-CoA synthetase beta subunit: sucla2, suclg2.
Step 5: Succinate <=> Fumarate. Quinone + Succinate <=> Hydroquinone + Fumarate (R02164, EC 1.3.5.1). Catalysed by succinate dehydrogenase (ubiquinone) cytochrome b560 subunit: sdhc (130247233).
Step 6: Fumarate <=> (S)-Malate. (S)-Malate <=> Fumarate + H2O (R01082, EC 4.2.1.2). Catalysed by fumarate hydratase, class II: fh (130238950).
Step 7: (S)-Malate <=> Oxaloacetate. (S)-Malate + NAD+ <=> Oxaloacetate + NADH + H+ (R00342, EC 1.1.1.37). Catalysed by malate dehydrogenase: mdh2 (130236249).

## Reaction sequence 11
Step 1: UDP-N-acetyl-alpha-D-glucosamine <=> N-Acetyl-D-mannosamine. UDP-N-acetyl-alpha-D-glucosamine + H2O <=> N-Acetyl-D-mannosamine + UDP (R00414, EC 3.2.1.183). Catalysed by bifunctional UDP-N-acetylglucosamine 2-epimerase / N-acetylmannosamine kinase: gne (130232066).
Step 2: N-Acetyl-D-mannosamine <=> N-Acetyl-D-mannosamine 6-phosphate. ATP + N-Acetyl-D-mannosamine <=> ADP + N-Acetyl-D-mannosamine 6-phosphate (R02705, EC 2.7.1.60). Catalysed by bifunctional UDP-N-acetylglucosamine 2-epimerase / N-acetylmannosamine kinase: gne.
Step 3: N-Acetyl-D-mannosamine 6-phosphate <=> N-Acetylneuraminate 9-phosphate. N-Acetylneuraminate 9-phosphate + Orthophosphate <=> N-Acetyl-D-mannosamine 6-phosphate + Phosphoenolpyruvate + H2O (R04435, EC 2.5.1.56, 2.5.1.57). Catalysed by sialic acid synthase: nansa (130217031), nansb (130219431).
Step 4: N-Acetylneuraminate 9-phosphate <=> N-Acetylneuraminate. N-Acetylneuraminate 9-phosphate + H2O <=> N-Acetylneuraminate + Orthophosphate (R01805, EC 3.1.3.29). Catalysed by N-acylneuraminate-9-phosphatase: nanp (130239806).
Step 5: N-Acetylneuraminate <=> CMP-N-acetylneuraminate. CTP + N-Acetylneuraminate <=> Diphosphate + CMP-N-acetylneuraminate (R01117, EC 2.7.7.43). Catalysed by N-acylneuraminate/3-deoxy-D-glycero-D-galacto-nononate cytidylyltransferase: cmasb (130219430).
Step 6: CMP-N-acetylneuraminate <=> CMP-N-glycoloylneuraminate. CMP-N-acetylneuraminate + 2 Ferrocytochrome b5 + Oxygen + 2 H+ <=> CMP-N-glycoloylneuraminate + 2 Ferricytochrome b5 + H2O (R01115, EC 1.14.18.2). Catalysed by CMP-N-acetylneuraminate monooxygenase: cmah (130223407).

## Reaction sequence 12 (genes listed for only part of it)
Step 1: 4-Hydroxybenzoate + all-trans-Polyprenyl diphosphate <=> 4-Hydroxy-3-polyprenylbenzoate. all-trans-Polyprenyl diphosphate + 4-Hydroxybenzoate <=> 4-Hydroxy-3-polyprenylbenzoate + Diphosphate (R05000, EC 2.5.1.39). Catalysed by 4-hydroxybenzoate polyprenyltransferase: coq2 (130229779).
Step 2: 4-Hydroxy-3-polyprenylbenzoate <=> 3,4-Dihydroxy-5-polyprenylbenzoate. Reaction R08770.
Step 3: 3,4-Dihydroxy-5-polyprenylbenzoate <=> 3-Methoxy-4-hydroxy-5-polyprenylbenzoate. 3,4-Dihydroxy-5-polyprenylbenzoate + S-Adenosyl-L-methionine <=> 3-Methoxy-4-hydroxy-5-polyprenylbenzoate + S-Adenosyl-L-homocysteine (R08771, EC 2.1.1.114). Catalysed by polyprenyldihydroxybenzoate methyltransferase / 3-demethylubiquinol 3-O-methyltransferase: coq3 (130243839).
Step 4: 3-Methoxy-4-hydroxy-5-polyprenylbenzoate <=> 2-Polyprenyl-6-methoxyphenol. 3-Methoxy-4-hydroxy-5-polyprenylbenzoate <=> 2-Polyprenyl-6-methoxyphenol + CO2 (R08772, EC 4.1.1.130). Catalysed by 4-hydroxy-3-methoxy-5-polyprenylbenzoate decarboxylase: coq4 (130229573).
Step 5: 2-Polyprenyl-6-methoxyphenol <=> 2-Methoxy-6-all-trans-polyprenyl-1,4-benzoquinol. Reaction R13426.
Step 6: 2-Methoxy-6-all-trans-polyprenyl-1,4-benzoquinol <=> 5-Methoxy-2-methyl-3-(all-trans-polyprenyl)benzene-1,4-diol. Reaction R09737.
Step 7: 5-Methoxy-2-methyl-3-(all-trans-polyprenyl)benzene-1,4-diol => 2-Polyprenyl-3-methyl-6-methoxy-1,4-benzoquinone. Reaction R13456.
Step 8: 2-Polyprenyl-3-methyl-6-methoxy-1,4-benzoquinone <=> 2-Polyprenyl-3-methyl-5-hydroxy-6-methoxy-1,4-benzoquinone. 2-Polyprenyl-3-methyl-6-methoxy-1,4-benzoquinone + NADH + Oxygen <=> 2-Polyprenyl-3-methyl-5-hydroxy-6-methoxy-1,4-benzoquinone + NAD+ + H2O (R13408, EC 1.14.13.253). Catalysed by 3-demethoxyubiquinone 3-hydroxylase (NADH): coq7 (130230529).
Step 9: 2-Polyprenyl-3-methyl-5-hydroxy-6-methoxy-1,4-benzoquinone <=> Ubiquinone. 2-Polyprenyl-3-methyl-5-hydroxy-6-methoxy-1,4-benzoquinone + S-Adenosyl-L-methionine <=> Ubiquinone + S-Adenosyl-L-homocysteine (R08781, EC 2.1.1.64). Catalysed by polyprenyldihydroxybenzoate methyltransferase / 3-demethylubiquinol 3-O-methyltransferase: coq3.

## Reaction sequence 13
Step 1: UMP <=> UDP. ATP + UMP <=> ADP + UDP (R00158, EC 2.7.4.14). Catalysed by UMP-CMP kinase: cmpk1 (130240114).
Step 2: UDP <=> UTP. ATP + UDP <=> ADP + UTP (R00156, EC 2.7.4.6). Catalysed by nucleoside-diphosphate kinase: nme3, nme4, nme7, nme2a, nme2b.2, nme2b.1, nme6.
Step 3: UTP <=> CTP. ATP + UTP + Ammonia <=> ADP + Orthophosphate + CTP (R00571, EC 6.3.4.2). Catalysed by CTP synthase: ctps1b (130243682), ctps1a (130246595). Alternatively: ATP + UTP + L-Glutamine + H2O <=> ADP + Orthophosphate + CTP + L-Glutamate (R00573, EC 6.3.4.2). Catalysed by CTP synthase: ctps1b, ctps1a.
Step 4: CTP <=> CDP. ATP + CDP <=> ADP + CTP (R00570, EC 2.7.4.6). Catalysed by nucleoside-diphosphate kinase: nme3, nme4, nme7, nme2a, nme2b.2, nme2b.1, nme6.

## Reaction sequence 14
Step 1: beta-D-Glucose 6-phosphate <=> D-Glucono-1,5-lactone 6-phosphate. beta-D-Glucose 6-phosphate + NADP+ <=> D-Glucono-1,5-lactone 6-phosphate + NADPH + H+ (R02736, EC 1.1.1.363, 1.1.1.49). Catalysed by glucose-6-phosphate 1-dehydrogenase: g6pd (130217081). Alternatively: beta-D-Glucose 6-phosphate + NAD+ <=> D-Glucono-1,5-lactone 6-phosphate + NADH + H+ (R10907, EC 1.1.1.363). Catalysed by glucose-6-phosphate 1-dehydrogenase: g6pd.
Step 2: D-Glucono-1,5-lactone 6-phosphate <=> 6-Phospho-D-gluconate. D-Glucono-1,5-lactone 6-phosphate + H2O <=> 6-Phospho-D-gluconate (R02035, EC 3.1.1.31). Catalysed by 6-phosphogluconolactonase: pgls (130221574).
Step 3: 6-Phospho-D-gluconate <=> D-Ribulose 5-phosphate. 6-Phospho-D-gluconate + NADP+ <=> D-Ribulose 5-phosphate + CO2 + NADPH + H+ (R01528, EC 1.1.1.44). Catalysed by 6-phosphogluconate dehydrogenase: pgd (130217376). Alternatively: 6-Phospho-D-gluconate + NAD+ <=> D-Ribulose 5-phosphate + CO2 + NADH + H+ (R10221, EC 1.1.1.343). Catalysed by 6-phosphogluconate dehydrogenase: pgd.

## Reaction sequence 15 (genes listed for only part of it)
Step 1: Xanthine <=> Urate. Xanthine + NAD+ + H2O <=> Urate + NADH + H+ (R02103, EC 1.17.1.4). Catalysed by xanthine dehydrogenase/oxidase: xdh (130244236). Alternatively: Xanthine + H2O + Oxygen <=> Urate + Hydrogen peroxide (R02107, EC 1.17.3.2). Catalysed by xanthine dehydrogenase/oxidase: xdh.
Step 2: Urate <=> 5-Hydroxyisourate. Urate + Oxygen + H2O <=> 5-Hydroxyisourate + Hydrogen peroxide (R02106, EC 1.7.3.3). Catalysed by urate oxidase: uox (130237040).
Step 3: 5-Hydroxyisourate <=> 5-Hydroxy-2-oxo-4-ureido-2,5-dihydro-1H-imidazole-5-carboxylate. Reaction R06601.
Step 4: 5-Hydroxy-2-oxo-4-ureido-2,5-dihydro-1H-imidazole-5-carboxylate <=> (S)-Allantoin. 5-Hydroxy-2-oxo-4-ureido-2,5-dihydro-1H-imidazole-5-carboxylate <=> (S)-Allantoin + CO2 (R06604, EC 4.1.1.97). Catalysed by 2-oxo-4-hydroxy-4-carboxy-5-ureidoimidazoline decarboxylase: urad (130218647).
Step 5: (S)-Allantoin <=> Allantoate. Reaction R02425.
Step 6: Allantoate <=> Urea. Allantoate + H2O <=> (S)-Ureidoglycolate + Urea (R02422, EC 3.5.3.4). Catalysed by allantoicase: allc (130213821).

## Reaction sequence 16
Step 1: (Glc)3 (GlcNAc)2 (Man)9 (Asn)1 <=> (Glc)2 (GlcNAc)2 (Man)9 (Asn)1. H2O + G00009 <=> beta-D-Glucose + G00171 (R05979, EC 3.2.1.106). Catalysed by mannosyl-oligosaccharide glucosidase: mogs (130228345).
Step 2: (Glc)2 (GlcNAc)2 (Man)9 (Asn)1 <=> (Glc)1 (GlcNAc)2 (Man)9 (Asn)1. H2O + G00171 <=> D-Glucose + G00010 (R05980, EC 3.2.1.207). Catalysed by mannosyl-oligosaccharide alpha-1,3-glucosidase: ganaba (130229822), ganabb (130240472).
Step 3: (Glc)1 (GlcNAc)2 (Man)9 (Asn)1 <=> (GlcNAc)2 (Man)9 (Asn)1. H2O + G00010 <=> D-Glucose + G00011 (R05981, EC 3.2.1.207). Catalysed by mannosyl-oligosaccharide alpha-1,3-glucosidase: ganaba, ganabb.
Step 4: (GlcNAc)2 (Man)9 (Asn)1 <=> (GlcNAc)2 (Man)8 (Asn)1. H2O + G00011 <=> D-Mannose + G10694 (R06722, EC 3.2.1.209). Catalysed by endoplasmic reticulum Man9GlcNAc2 1,2-alpha-mannosidase: man1b1a (130215076), 130229201.
Step 5: (GlcNAc)2 (Man)8 (Asn)1 <=> (GlcNAc)2 (Man)5 (Asn)1. G10694 + 3 H2O <=> G00012 + 3 D-Mannose (R12479, EC 3.2.1.113). Catalysed by mannosyl-oligosaccharide alpha-1,2-mannosidase: man1a2 (130234840).

## Reaction sequence 17
Step 1: L-Tyrosine <=> 3-Iodo-L-tyrosine. Hydroiodic acid + 3-Iodo-L-tyrosine <=> Iodine + L-Tyrosine (R03539, EC 1.11.1.8). Catalysed by thyroid peroxidase: tpo (130244586).
Step 2: 3-Iodo-L-tyrosine <=> 3,5-Diiodo-L-tyrosine. Hydroiodic acid + 3,5-Diiodo-L-tyrosine <=> 3-Iodo-L-tyrosine + Iodine (R03973, EC 1.11.1.8). Catalysed by thyroid peroxidase: tpo.
Step 3: 3,5-Diiodo-L-tyrosine <=> Triiodothyronine. 3-Iodo-L-tyrosine + 3,5-Diiodo-L-tyrosine + Hydrogen peroxide <=> Triiodothyronine + Dehydroalanine + 2 H2O (R03953, EC 1.11.1.8). Catalysed by thyroid peroxidase: tpo.
Step 4: From the product of step 2: 3,5-Diiodo-L-tyrosine <=> Thyroxine. 2 3,5-Diiodo-L-tyrosine + Hydrogen peroxide <=> Thyroxine + Dehydroalanine + 2 H2O (R03208, EC 1.11.1.8). Catalysed by thyroid peroxidase: tpo.

## Reaction sequence 18
Step 1: L-Methionine <=> S-Adenosyl-L-methionine. Orthophosphate + Diphosphate + S-Adenosyl-L-methionine <=> ATP + L-Methionine + H2O (R00177, EC 2.5.1.6). Catalysed by S-adenosylmethionine synthetase: mat2b (130214979), mat2ab (130229826), 130235804, mat2al (130235989), 130236131, mat1a (130239236).
Step 2: S-Adenosyl-L-methionine <=> S-Adenosyl-L-homocysteine. S-Adenosyl-L-methionine + DNA cytosine <=> S-Adenosyl-L-homocysteine + 5-Methylcytosine in DNA (R04858, EC 2.1.1.37). Catalysed by DNA (cytosine-5)-methyltransferase 3: dnmt3ab (130244056), 130247541.
Step 3: S-Adenosyl-L-homocysteine <=> L-Homocysteine. S-Adenosyl-L-homocysteine + H2O <=> Adenosine + L-Homocysteine (R00192, EC 3.13.2.1). Catalysed by adenosylhomocysteinase: ahcyl2a (130219311), ahcyl2b (130223308), ahcy (130231099), ahcyl1 (130233529).
Step 4: L-Serine + L-Homocysteine <=> L-Cystathionine. L-Serine + L-Homocysteine <=> L-Cystathionine + H2O (R01290, EC 4.2.1.22). Catalysed by cystathionine beta-synthase: cbsa (130229883), cbsb (130234542).

## Reaction sequence 19
Step 1: IMP <=> N6-(1,2-Dicarboxyethyl)-AMP. GTP + IMP + L-Aspartate <=> GDP + Orthophosphate + N6-(1,2-Dicarboxyethyl)-AMP (R01135, EC 6.3.4.4). Catalysed by adenylosuccinate synthase: adss2l (130214864), adss2 (130239319), adss1 (130244287).
Step 2: N6-(1,2-Dicarboxyethyl)-AMP <=> AMP. N6-(1,2-Dicarboxyethyl)-AMP <=> Fumarate + AMP (R01083, EC 4.3.2.2). Catalysed by adenylosuccinate lyase: adsl.
Step 3: AMP <=> ADP. ATP + AMP <=> 2 ADP (R00127, EC 2.7.4.3). Catalysed by adenylate kinase: ak6 (130229149).
Step 4: ADP <=> ATP. ATP + NDP <=> ADP + Nucleoside triphosphate (R00331, EC 2.7.4.6). Catalysed by nucleoside-diphosphate kinase: nme3, nme4, nme7, nme2a, nme2b.2, nme2b.1, nme6.

## Reaction sequence 20
Step 1: 1-Phosphatidyl-D-myo-inositol <=> 1-Phosphatidyl-1D-myo-inositol 4-phosphate. ATP + 1-Phosphatidyl-D-myo-inositol <=> ADP + 1-Phosphatidyl-1D-myo-inositol 4-phosphate (R03361, EC 2.7.1.67). Catalysed by phosphatidylinositol 4-kinase A: pi4kaa (130235915); phosphatidylinositol 4-kinase B: pi4kb (130242827).
Step 2: 1-Phosphatidyl-1D-myo-inositol 4-phosphate <=> 1-Phosphatidyl-D-myo-inositol 4,5-bisphosphate. ATP + 1-Phosphatidyl-1D-myo-inositol 4-phosphate <=> ADP + 1-Phosphatidyl-D-myo-inositol 4,5-bisphosphate (R03469, EC 2.7.1.68). Catalysed by 1-phosphatidylinositol-4-phosphate 5-kinase: pip5k1cb (130214442), 130215560, 130215708, pip5k1bb (130233793), pip5k1ba (130236120), pip5k1ab (130243700), pip5k1aa (130246373).
Step 3: 1-Phosphatidyl-D-myo-inositol 4,5-bisphosphate <=> D-myo-Inositol 1,4,5-trisphosphate. 1-Phosphatidyl-D-myo-inositol 4,5-bisphosphate + H2O <=> D-myo-Inositol 1,4,5-trisphosphate + 1,2-Diacyl-sn-glycerol (R03435, EC 3.1.4.11). Catalysed by phosphatidylinositol phospholipase C, gamma-1: plcg1 (130217199); phosphatidylinositol phospholipase C, delta: plcd4a (130216351), plcd1a (130218709), plcd3a (130221496), plcd4b (130235208), plcd3b (130238242), plcd1b (130242748); phosphatidylinositol phospholipase C, beta: plcb3 (130232387), plcb2 (130244130), 130244867; phosphatidylinositol phospholipase C, gamma-2: plcg2 (130245450); phosphatidylinositol phospholipase C, eta: plch2a (130233184), plch2b (130237826), plch1 (130245442).
Step 4: D-myo-Inositol 1,4,5-trisphosphate <=> 1D-myo-Inositol 1,3,4,5-tetrakisphosphate. ATP + D-myo-Inositol 1,4,5-trisphosphate <=> ADP + 1D-myo-Inositol 1,3,4,5-tetrakisphosphate (R03433, EC 2.7.1.127). Catalysed by 1D-myo-inositol-triphosphate 3-kinase: itpka (130244661), itpkcb (130245435).

## Reaction sequence 21
Step 1: L-Tryptophan <=> 5-Hydroxy-L-tryptophan. Tetrahydrobiopterin + L-Tryptophan + Oxygen <=> 5-Hydroxy-L-tryptophan + Dihydrobiopterin + H2O (R01814, EC 1.14.16.4). Catalysed by tryptophan 5-monooxygenase: tph1a (130219344), tph1b (130232874), tph2 (130245256).
Step 2: 5-Hydroxy-L-tryptophan <=> Serotonin. 5-Hydroxy-L-tryptophan <=> Serotonin + CO2 (R02701, EC 4.1.1.28). Catalysed by aromatic-L-amino-acid/L-tryptophan decarboxylase: ddc (130242975).
Step 3: Serotonin <=> N-Acetylserotonin. Acetyl-CoA + Serotonin <=> CoA + N-Acetylserotonin (R02911, EC 2.3.1.87). Catalysed by arylalkylamine N-acetyltransferase: aanat2 (130221541), aanat1 (130230079).
Step 4: N-Acetylserotonin <=> Melatonin. S-Adenosyl-L-methionine + N-Acetylserotonin <=> S-Adenosyl-L-homocysteine + Melatonin (R03130, EC 2.1.1.4). Catalysed by acetylserotonin O-methyltransferase: asmt (130234878), asmt2 (130244966).

## Reaction sequence 22 (genes listed for only part of it)
Step 1: L-Tryptophan <=> L-Formylkynurenine. L-Tryptophan + Oxygen <=> L-Formylkynurenine (R00678, EC 1.13.11.52). Catalysed by indoleamine 2,3-dioxygenase: ido1 (130234004).
Step 2: L-Formylkynurenine <=> L-Kynurenine. Reaction R01959.
Step 3: L-Kynurenine <=> 3-Hydroxy-L-kynurenine. Reaction R01960.
Step 4: 3-Hydroxy-L-kynurenine <=> 3-Hydroxyanthranilate. Reaction R02668.
Step 5: 3-Hydroxyanthranilate <=> 2-Amino-3-carboxymuconate semialdehyde. 3-Hydroxyanthranilate + Oxygen <=> 2-Amino-3-carboxymuconate semialdehyde (R02665, EC 1.13.11.6). Catalysed by 3-hydroxyanthranilate 3,4-dioxygenase: haao (130239432).
Step 6: 2-Amino-3-carboxymuconate semialdehyde <=> 2-Aminomuconate semialdehyde. 2-Amino-3-carboxymuconate semialdehyde <=> 2-Aminomuconate semialdehyde + CO2 (R04323, EC 4.1.1.45). Catalysed by aminocarboxymuconate-semialdehyde decarboxylase: acmsd (130234659).
Step 7: 2-Aminomuconate semialdehyde <=> 2-Aminomuconate. 2-Aminomuconate semialdehyde + NAD+ + H2O <=> 2-Aminomuconate + H+ + NADH (R03889, EC 1.2.1.32). Catalysed by aminomuconate-semialdehyde dehydrogenase: aldh8a1 (130217217).

## Reaction sequence 23
Step 1: L-Tyrosine <=> 3,4-Dihydroxy-L-phenylalanine. Tetrahydrobiopterin + L-Tyrosine + Oxygen <=> 3,4-Dihydroxy-L-phenylalanine + Dihydrobiopterin + H2O (R01815, EC 1.14.16.2). Catalysed by tyrosine 3-monooxygenase: th (130219784), th2 (130222492).
Step 2: 3,4-Dihydroxy-L-phenylalanine <=> Dopamine. 3,4-Dihydroxy-L-phenylalanine <=> Dopamine + CO2 (R02080, EC 4.1.1.28). Catalysed by aromatic-L-amino-acid/L-tryptophan decarboxylase: ddc.
Step 3: Dopamine <=> L-Noradrenaline. Dopamine + 2 Ascorbate + Oxygen <=> L-Noradrenaline + 2 Monodehydroascorbate + H2O (R02535, EC 1.14.17.1). Catalysed by dopamine beta-monooxygenase: dbh (130236288).
Step 4: L-Noradrenaline <=> L-Adrenaline. S-Adenosyl-L-methionine + L-Noradrenaline <=> S-Adenosyl-L-homocysteine + L-Adrenaline (R02533, EC 2.1.1.28). Catalysed by phenylethanolamine N-methyltransferase: 130238860.

## Reaction sequence 24 (genes listed for only part of it)
Step 1: Palmitoyl-CoA <=> 3-Dehydrosphinganine. Reaction R01281.
Step 2: 3-Dehydrosphinganine <=> Sphinganine. Sphinganine + NADP+ <=> 3-Dehydrosphinganine + NADPH + H+ (R02978, EC 1.1.1.102). Catalysed by 3-dehydrosphinganine reductase: kdsr (130241605).
Step 3: Sphinganine <=> Dihydroceramide. Acyl-CoA + Sphinganine <=> CoA + Dihydroceramide (R06517, EC 2.3.1.299). Catalysed by sphingoid base N-stearoyltransferase: cers1 (130215437).
Step 4: Dihydroceramide <=> N-Acylsphingosine. Dihydroceramide + 2 Ferrocytochrome b5 + Oxygen + 2 H+ <=> N-Acylsphingosine + 2 Ferricytochrome b5 + 2 H2O (R06519, EC 1.14.19.17). Catalysed by sphingolipid 4-desaturase/C4-monooxygenase: degs1 (130239423), degs2 (130244202).
Step 5: N-Acylsphingosine <=> Sphingosine. N-Acylsphingosine + H2O <=> Fatty acid + Sphingosine (R01494, EC 3.5.1.23). Catalysed by alkaline ceramidase: acer2 (130233012), acer1 (130234119); acid ceramidase: asah1b (130231594), asah1a (130240573); neutral ceramidase: asah2 (130239031).

## Reaction sequence 25
Step 1: C22970 <=> C22971. C22970 + H2O <=> C22971 + Hexadecanoic acid (R13398, EC 3.-.-.-). Catalysed by GPI inositol-deacylase: pgap1 (130234942).
Step 2: C22971 <=> C22963. C22971 + H2O <=> C22963 + Ethanolamine phosphate (R13399, EC 3.1.-.-). Catalysed by ethanolamine phosphate phosphodiesterase: mppe1 (130218648).
Step 3: C22963 <=> C22964. C22963 + H2O <=> C22964 + Unsaturated fatty acid (R13394, EC 3.1.1.-). Catalysed by post-GPI attachment to proteins factor 3: pgap3 (130238200).
Step 4: C22964 <=> C22965. C22964 + Stearoyl-CoA <=> C22965 + CoA (R13396, EC 2.3.1.-). Catalysed by post-GPI attachment to proteins factor 2: pgap2 (130214553).

## Reaction sequence 26
Step 1: Dimethylallyl diphosphate + Isopentenyl diphosphate <=> Geranyl diphosphate. Dimethylallyl diphosphate + Isopentenyl diphosphate <=> Diphosphate + Geranyl diphosphate (R01658, EC 2.5.1.1). Catalysed by farnesyl diphosphate synthase: fdps (130243540); geranylgeranyl diphosphate synthase, type III: ggps1 (130239840).
Step 2: Geranyl diphosphate + Isopentenyl diphosphate <=> trans,trans-Farnesyl diphosphate. Geranyl diphosphate + Isopentenyl diphosphate <=> Diphosphate + trans,trans-Farnesyl diphosphate (R02003, EC 2.5.1.10). Catalysed by farnesyl diphosphate synthase: fdps; geranylgeranyl diphosphate synthase, type III: ggps1.
Step 3: trans,trans-Farnesyl diphosphate + Isopentenyl diphosphate <=> Geranylgeranyl diphosphate. trans,trans-Farnesyl diphosphate + Isopentenyl diphosphate <=> Diphosphate + Geranylgeranyl diphosphate (R02061, EC 2.5.1.29). Catalysed by geranylgeranyl diphosphate synthase, type III: ggps1.

## Reaction sequence 27
Step 1: 1D-myo-Inositol 1,3,4-trisphosphate <=> 1D-myo-Inositol 1,3,4,6-tetrakisphosphate. ATP + 1D-myo-Inositol 1,3,4-trisphosphate <=> ADP + 1D-myo-Inositol 1,3,4,6-tetrakisphosphate (R03429, EC 2.7.1.159). Catalysed by inositol-1,3,4-trisphosphate 5/6-kinase / inositol-tetrakisphosphate 1-kinase: itpk1a (130213629), itpk1b (130244311).
Step 2: 1D-myo-Inositol 1,3,4,6-tetrakisphosphate <=> 1D-myo-Inositol 1,3,4,5,6-pentakisphosphate. ATP + 1D-myo-Inositol 1,3,4,6-tetrakisphosphate <=> ADP + 1D-myo-Inositol 1,3,4,5,6-pentakisphosphate (R03478, EC 2.7.1.140). Catalysed by inositol-polyphosphate multikinase: ipmkb (130238529), ipmka (130239605).
Step 3: 1D-myo-Inositol 1,3,4,5,6-pentakisphosphate <=> Phytic acid. Phytic acid + ADP <=> 1D-myo-Inositol 1,3,4,5,6-pentakisphosphate + ATP (R05202, EC 2.7.1.158). Catalysed by inositol-pentakisphosphate 2-kinase: ippk (130215444).

## Reaction sequence 28
Step 1: (Gal)2 (GlcA)1 (Xyl)1 (Ser)1 <=> (Gal)2 (GalNAc)1 (GlcA)1 (Xyl)1 (Ser)1. UDP-N-acetyl-D-galactosamine + G00157 <=> UDP + G00158 (R05929, EC 2.4.1.174). Catalysed by chondroitin sulfate N-acetylgalactosaminyltransferase 1/2: csgalnact1b (130234216), csgalnact1a (130236377), csgalnact2 (130239698).
Step 2: (Gal)2 (GalNAc)1 (GlcA)1 (Xyl)1 (Ser)1 <=> (Gal)2 (GalNAc)1 (GlcA)2 (Xyl)1 (Ser)1. UDP-D-glucuronate + G00158 <=> UDP + G00159 (R05931, EC 2.4.1.226). Catalysed by chondroitin polymerizing factor: chpfb (130230053), chpfa (130234868).
Step 3: (Gal)2 (GalNAc)1 (GlcA)2 (Xyl)1 (Ser)1 <=> (Gal)2 (GalNAc)2 (GlcA)2 (Xyl)1 (Ser)1. UDP-N-acetyl-D-galactosamine + G00159 <=> UDP + G00160 (R05932, EC 2.4.1.175). Catalysed by chondroitin polymerizing factor: chpfb, chpfa.

## Reaction sequence 29
Step 1: L-Arginine <=> Guanidinoacetate. L-Arginine + Glycine <=> L-Ornithine + Guanidinoacetate (R00565, EC 2.1.4.1). Catalysed by glycine amidinotransferase: gatm (130245441).
Step 2: Guanidinoacetate <=> Creatine. S-Adenosyl-L-methionine + Guanidinoacetate <=> S-Adenosyl-L-homocysteine + Creatine (R01883, EC 2.1.1.2). Catalysed by guanidinoacetate N-methyltransferase: gamt (130237535).
Step 3: Creatine <=> Phosphocreatine. ATP + Creatine <=> ADP + Phosphocreatine (R01881, EC 2.7.3.2). Catalysed by creatine kinase: ckmt1 (130219212), ckmt2b (130229609), ckmt2a (130235808), ckbb (130247913).
Step 4: Phosphocreatine <=> Creatinine. Phosphocreatine <=> Creatinine + Orthophosphate (R07420). Non-enzymatic.

## Reaction sequence 30
Step 1: Triacylglycerol <=> 1,2-Diacyl-sn-glycerol. Triacylglycerol + H2O <=> 1,2-Diacyl-sn-glycerol + Fatty acid (R02250, EC 3.1.1.3). Catalysed by patatin-like phospholipase domain-containing protein 2: pnpla2 (130219664); endothelial lipase: lipg (130233383).
Step 2: 1,2-Diacyl-sn-glycerol <=> 1-Acylglycerol. 1,2-Diacyl-sn-glycerol + H2O <=> 1-Acylglycerol + Fatty acid (R02687, EC 3.1.1.3). Catalysed by patatin-like phospholipase domain-containing protein 2: pnpla2; endothelial lipase: lipg.
Step 3: 1-Acylglycerol <=> Glycerol. 1-Acylglycerol + H2O <=> Glycerol + Fatty acid (R01351, EC 3.1.1.23). Catalysed by abhydrolase domain-containing protein 16A: abhd16a (130243449).

## Reaction sequence 31
Step 1: Choline <=> Choline phosphate. ATP + Choline <=> ADP + Choline phosphate (R01021, EC 2.7.1.32). Catalysed by choline/ethanolamine kinase: chka (130245300), chkb (130245923), 130246042.
Step 2: Choline phosphate <=> CDP-choline. CTP + Choline phosphate <=> Diphosphate + CDP-choline (R01890, EC 2.7.7.15). Catalysed by choline-phosphate cytidylyltransferase: pcyt1ba (130218840), pcyt1aa (130240251), pcyt1ab (130245297).
Step 3: CDP-choline <=> Phosphatidylcholine. CDP-choline + 1,2-Diacyl-sn-glycerol <=> CMP + Phosphatidylcholine (R01321, EC 2.7.8.2). Catalysed by choline/ethanolamine phosphotransferase: cept1b (130216448), cept1a (130234143).

## Reaction sequence 32
Step 1: Ethanolamine <=> Ethanolamine phosphate. ATP + Ethanolamine <=> ADP + Ethanolamine phosphate (R01468, EC 2.7.1.82). Catalysed by ethanolamine kinase: etnk2 (130237718); choline/ethanolamine kinase: chka, chkb, 130246042.
Step 2: Ethanolamine phosphate <=> CDP-ethanolamine. CTP + Ethanolamine phosphate <=> Diphosphate + CDP-ethanolamine (R02038, EC 2.7.7.14). Catalysed by ethanolamine-phosphate cytidylyltransferase: pcyt2 (130215911).
Step 3: CDP-ethanolamine <=> Phosphatidylethanolamine. CDP-ethanolamine + 1,2-Diacyl-sn-glycerol <=> CMP + Phosphatidylethanolamine (R02057, EC 2.7.8.1). Catalysed by choline/ethanolamine phosphotransferase: cept1b, cept1a.

## Reaction sequence 33
Step 1: Carbamoyl phosphate + L-Ornithine <=> L-Citrulline. Carbamoyl phosphate + L-Ornithine <=> Orthophosphate + L-Citrulline (R01398, EC 2.1.3.3). Catalysed by ornithine carbamoyltransferase: otc (130235523).
Step 2: L-Citrulline + L-Aspartate <=> N-(L-Arginino)succinate. ATP + L-Citrulline + L-Aspartate <=> AMP + Diphosphate + N-(L-Arginino)succinate (R01954, EC 6.3.4.5). Catalysed by argininosuccinate synthase: ass1 (130228758).
Step 3: N-(L-Arginino)succinate <=> L-Arginine + Fumarate. N-(L-Arginino)succinate <=> Fumarate + L-Arginine (R01086, EC 4.3.2.1). Catalysed by argininosuccinate lyase: asl (130215115).

## Reaction sequence 34
Step 1: Betaine <=> N,N-Dimethylglycine. Betaine + L-Homocysteine <=> N,N-Dimethylglycine + L-Methionine (R02821, EC 2.1.1.5). Catalysed by betaine-homocysteine S-methyltransferase: bhmt (130214171).
Step 2: N,N-Dimethylglycine <=> Sarcosine. N,N-Dimethylglycine + Tetrahydrofolate + Electron-transferring flavoprotein <=> Sarcosine + 5,10-Methylenetetrahydrofolate + Reduced electron-transferring flavoprotein (R01565, EC 1.5.8.4). Catalysed by dimethylglycine dehydrogenase: dmgdh (130214170).
Step 3: Sarcosine <=> Glycine. Sarcosine + Tetrahydrofolate + Electron-transferring flavoprotein <=> Glycine + 5,10-Methylenetetrahydrofolate + Reduced electron-transferring flavoprotein (R00611, EC 1.5.8.3). Catalysed by sarcosine dehydrogenase: sardh (130236159).

## Reaction sequence 35
Step 1: L-Arginine <=> L-Ornithine. L-Arginine + H2O <=> L-Ornithine + Urea (R00551, EC 3.5.3.1). Catalysed by arginase: arg1 (130238554), arg2 (130239839).
Step 2: L-Ornithine <=> Putrescine. L-Ornithine <=> Putrescine + CO2 (R00670, EC 4.1.1.17). Catalysed by ornithine decarboxylase: odc1 (130244688).

## Reaction sequence 36
Step 1: L-Glutamate <=> gamma-L-Glutamyl-L-cysteine. ATP + L-Glutamate + L-Cysteine <=> ADP + Orthophosphate + gamma-L-Glutamyl-L-cysteine (R00894, EC 6.3.2.2). Catalysed by glutamate---cysteine ligase catalytic subunit: gclc (130239612); glutamate---cysteine ligase regulatory subunit: gclm (130233731).

The pathway described above: Metabolic pathways - Danio aesculapii (panther danio)
KEGG pathway daes01100
